One subsystem of 1528099.0 (lanl/friendlyNets), a genome-scale metabolic model of Lawsonella clevelandensis: 25 reactions and 14 genes.
The model file names no subsystems; reactions are grouped by the subsystem or pathway that their identifiers have in BiGG, VMH, KEGG or MetaCyc, so a group may be only a fragment of its pathway.

1. Precorrin 5 <=> Precorrin 6X, EC 2.1.1.152
   H2O + S-Adenosyl-L-methionine + Precorrin 5 ⇌ S-Adenosyl-homocysteine + Acetate + Precorrin 6A + 2 H+  (cytosol)
   Genes: VHO00115.1

2. S-Adenosyl-L-methionine:precorrin-4 C20-methyltransferase, EC 2.1.1.130
   Precorrin 2 + S-Adenosyl-L-methionine ⇌ Precorrin 3A + S-Adenosyl-homocysteine + H+  (cytosol)
   Genes: VHN99430.1

3. S-Adenosyl-L-methionine:precorrin-3B C17-methyltransferase, EC 2.1.1.131
   Precorrin 3B + S-Adenosyl-L-methionine ⇌ Precorrin 4 + S-Adenosyl-homocysteine + 2 H+  (cytosol)
   Genes: VHN99430.1

4. ATP:cob(I)yrinic acid-a,c-diamide Cobeta-adenosyltransferase, EC 2.5.1.17
   Cob(I)yrinate diamide + ATP + H+ → Triphosphate + Adenosyl cobyrinate diamide  (cytosol)
   Genes: VHN99806.1 or VHN99805.1

5. adenosylcobyric acid synthase (glutamine-hydrolysing), EC 6.3.5.10
   4 H2O + 4 ATP + 4 L-Glutamine + Adenosyl cobyrinate diamide → 4 ADP + 4 Phosphate + 4 L-Glutamate + 4 H+ + Adenosylcobyric acid  (cytosol)
   Genes: VHN99811.1

6. L-Glutamate:tRNA(Glu) ligase (AMP-forming), EC 6.1.1.17, 6.1.1.24
   tRNA-Glu + ATP + L-Glutamate → L-Glutamyl-tRNA-Glu + PPi + AMP + H+  (cytosol)
   Genes: VHN99861.1 or VHN99861.1

7. adenosylcobyric acid:(R)-1-aminopropan-2-yl phosphate ligase, EC 6.3.1.10
   (R)-1-Aminopropan-2-yl phosphate + Adenosylcobyric acid + ATP → Adenosyl cobinamide phosphate + ADP + Phosphate + H+  (cytosol)
   Genes: VHO01550.1

8. Adenosyl cobinamide phosphate guanyltransferase, EC 2.7.7.62
   GTP + Adenosyl cobinamide phosphate → PPi + H+ + Adenosylcobinamide-GDP  (cytosol)

9. Adenosylcobalamin 5'-phosphate synthase, EC 2.7.8.26
   alpha-Ribazole + Adenosylcobinamide-GDP ⇌ Calomide + H+ + GMP  (cytosol)
   Genes: VHO01600.1

10. adenosylcobyric acid:(R)-1-aminopropan-2-ol ligase (ADP-forming), EC 6.3.1.10
   1-Aminopropan-2-ol + ATP + Adenosylcobyric acid → ADP + Phosphate + H+ + Adenosyl cobinamide  (cytosol)
   Genes: VHO01550.1

11. Adenosyl cobinamide kinase, EC 2.7.1.156
   ATP + Adenosyl cobinamide → ADP + H+ + Adenosyl cobinamide phosphate  (cytosol)

12. 5-aminolevulinate hydro-lyase (adding 5-aminolevulinate and cyclizing; porphobilinogen-forming), EC 4.2.1.24
   2 5-Aminolevulinate → Porphobilinogen + 2 H2O + H+  (cytosol)
   Genes: VHO00293.1

13. porphobilinogen:(4-[2-carboxyethyl]-3-[carboxymethyl]pyrrol-2-yl)methyltransferase (hydrolysing), EC 2.5.1.61, 4.3.1.8
   H2O + 4 Porphobilinogen → Hydroxymethylbilane + 4 NH3  (cytosol)

14. Hydroxymethylbilane hydro-lyase(cyclizing), EC 4.2.1.75
   Hydroxymethylbilane → UroporphyrinogenIII + H2O  (cytosol)

15. S-Adenosyl-L-methionine:uroporphyrin-III C-methyltransferase, EC 2.1.1.107
   2 S-Adenosyl-L-methionine + UroporphyrinogenIII → 2 S-Adenosyl-homocysteine + H+ + Precorrin 2  (cytosol)

16. S-Adenosyl-L-methionine:uroporphyrin-III C-methyltransferase, EC 1.3.1.76
   NAD + Precorrin 2 → Sirohydrochlorin + NADH + 2 H+  (cytosol)

17. S-Adenosyl-L-methionine:uroporphyrin-III C-methyltransferase, EC 4.99.1.4
   Sirohydrochlorin + Fe2+ → 2 H+ + Siroheme  (cytosol)

18. L-threonine-O-3-phosphate carboxy-lyase, EC 4.1.1.81
   L-Threonine phosphate + H+ → CO2 + (R)-1-Aminopropan-2-yl phosphate  (cytosol)
   Genes: VHO01552.1

19. hydrogenobyrinic-acid-a,c-diamide:cobalt cobalt-ligase (ADP-forming), EC 6.6.1.2
   Co2+ + Hydrogenobyrinate diamide + H2O + ATP → Cob(II)yrinate diamide + ADP + Phosphate + 2 H+  (cytosol)
   Genes: VHN99426.1

20. ATP:cobinamide Cobeta-adenosyltransferase, EC 2.5.1.17
   Cobinamide + ATP + H+ → Adenosyl cobinamide + Triphosphate  (cytosol)
   Genes: VHN99806.1 or VHN99805.1 or VHN99806.1 or VHN99805.1

21. ATP:cob(I)alamin Co-beta-adenosyltransferase, EC 2.5.1.17
   Cbl + ATP → Calomide + Triphosphate  (cytosol)
   Genes: VHN99806.1 or VHN99805.1

22. cobyrinate:L-glutamine amido-ligase (ADP-forming), EC 6.3.5.11
   Cobyrinate + 2 H2O + 2 ATP + 2 L-Glutamine → 2 ADP + 2 Phosphate + 2 L-Glutamate + 2 H+ + Cob(II)yrinate diamide  (cytosol)
   Genes: VHN99804.1

23. Nicotinate-nucleotide:dimethylbenzimidazole phospho-D-ribosyltransferase, EC 2.4.2.21
   Dimethylbenzimidazole + Nicotinate ribonucleotide ⇌ alpha-Ribazole 5'-phosphate + H+ + Niacin  (cytosol)
   Genes: VHO01601.1

24. alpha-ribazole 5-phosphate phosphatase, EC 3.1.3.73
   H2O + alpha-Ribazole 5'-phosphate → Phosphate + alpha-Ribazole  (cytosol)

25. protoheme ferro-lyase (protoporphyrin-forming), EC 4.99.1.1
   Protoporphyrin + Fe2+ ⇌ Heme + 2 H+  (cytosol)
   Genes: VHN99826.1

Genes: VHO00115.1, VHO01550.1, VHN99430.1, VHN99806.1, VHN99805.1, VHN99861.1, VHO00293.1, VHO01552.1, VHN99811.1, VHN99426.1, VHO01600.1, VHN99804.1, VHO01601.1, VHN99826.1

Subsystem: Porphyrin and chlorophyll metabolism